EMBL GEMs Odoribacter splanchnicus DSM 20712 DSM 220712: Oxidative Phosphorylation
Organism: Odoribacter splanchnicus DSM 20712 DSM 220712
13 reactions and 16 genes.
The model file names no subsystems; reactions are grouped by the subsystem or pathway that their identifiers have in BiGG, VMH, KEGG or MetaCyc, so a group may be only a fragment of its pathway.

- ATP [cytosol] + H2O [cytosol] + Calcium [extracellular space] -> ADP [cytosol] + Calcium [cytosol] + H+ [cytosol] + Phosphate [cytosol]. Calcium transport via ABC system (EC 3.6.3.8), encoded by CKW01_RS03660 [WP_013611055_1].
- 2 H+ [cytosol] + 0.5 O2 [cytosol] + Ubiquinol-8 [cytosol] -> H2O [cytosol] + Ubiquinone-8 [cytosol] + 2 H+ [extracellular space]. Cytochrome oxidase bd (ubiquinol-8: 2 protons), encoded by cydB [WP_013613241_1] and CKW01_RS15690 [WP_013613242_1].
- 2 H+ [cytosol] + 0.5 O2 [cytosol] + Ubiquinol-8 [cytosol] -> H2O [cytosol] + Ubiquinone-8 [cytosol] + 2 H+ [periplasm]. Cytochrome oxidase bd (ubiquinol-8: 2 protons) (periplasm), encoded by cydB [WP_013613241_1] and CKW01_RS15690 [WP_013613242_1].
- Glycerol 3-phosphate + Ubiquinone-8 -> Dihydroxyacetone phosphate + Ubiquinol-8 in the cytosol. Glycerol-3-phosphate dehydrogenase (ubiquinone-8), encoded by glpB [WP_013613474_1] and glpC [WP_013613475_1].
- 2-Demethylmenaquinone 8 + Glycerol 3-phosphate -> 2-Demethylmenaquinol 8 + Dihydroxyacetone phosphate in the cytosol. Glycerol-3-phosphate dehydrogenase (demethylmenaquinone-8) (EC 1.1.99.5), encoded by glpB [WP_013613474_1] and glpC [WP_013613475_1].
- H+ + NADH + Ubiquinone-8 -> NAD+ + Ubiquinol-8 in the cytosol. NADH dehydrogenase (ubiquinone-8 ), encoded by CKW01_RS07355 [WP_013611702_1].
- H+ + NADPH + Ubiquinone-8 -> NADP+ + Ubiquinol-8 in the cytosol. NADPH Quinone Reductase (Ubiquinone-8), encoded by CKW01_RS08825 [WP_013611965_1].
- 2-Demethylmenaquinone 8 + H+ + NADPH -> 2-Demethylmenaquinol 8 + NADP+ in the cytosol. NADPH Quinone Reductase (2-Demethylmenaquinone-8), encoded by CKW01_RS08825 [WP_013611965_1].
- H2O + Pyruvate + Ubiquinone-8 -> Acetate + CO2 + Ubiquinol-8 in the cytosol. Pyruvate oxidase, encoded by WP_013611992.1.
- H+ + NADPH + Oxidized thioredoxin -> NADP+ + Reduced thioredoxin in the cytosol. Thioredoxin reductase (NADPH) (EC 1.8.1.9), encoded by trxB [WP_013610729_1] or CKW01_RS08240 [WP_013611861_1] or CKW01_RS13115 [WP_013612750_1] or ahpF [WP_013612936_1] or CKW01_RS11320 [WP_049782893_1] or (trxB [WP_013610729_1] and CKW01_RS02920 [WP_013610914_1]) or (trxB [WP_013610729_1] and CKW01_RS11250 [WP_013612397_1]) or (trxB [WP_013610729_1] and CKW01_RS13115 [WP_013612750_1]) or (trxB [WP_013610729_1] and trxA [WP_013613130_1]).
- 2 H+ [cytosol] + Menaquinol 8 [cytosol] + 0.5 O2 [cytosol] -> H2O [cytosol] + Menaquinone 8 [cytosol] + 2 H+ [periplasm]. Cytochrome oxidase bd (menaquinol-8: 2 protons) (periplasm), encoded by cydB [WP_013613241_1] and CKW01_RS15690 [WP_013613242_1].
- Glycerol 3-phosphate + Menaquinone 8 -> Dihydroxyacetone phosphate + Menaquinol 8 in the cytosol. Glycerol-3-phosphate dehydrogenase (menaquinone-8), encoded by glpB [WP_013613474_1] and glpC [WP_013613475_1].
- H+ + Menaquinone 8 + NADPH -> Menaquinol 8 + NADP+ in the cytosol. NADPH Quinone Reductase (Menaquinone-8), encoded by CKW01_RS08825 [WP_013611965_1].

Genes: CKW01_RS03660, cydB, CKW01_RS15690, glpB, glpC, CKW01_RS07355, CKW01_RS08825, WP_013611992.1, trxB, CKW01_RS08240, CKW01_RS13115, ahpF, CKW01_RS11320, CKW01_RS02920, CKW01_RS11250, trxA